Glucosinolate biosynthesis in Clostridioides difficile CF5
Subsystem of 699036.5 (emmamglass/PATHGENN), a genome-scale metabolic model of Clostridioides difficile CF5. It holds 6 reactions and 1 gene.
The model file names no subsystems; reactions are grouped by the subsystem or pathway that their identifiers have in BiGG, VMH, KEGG or MetaCyc, so a group may be only a fragment of its pathway.
Identifiers like cdf:CD630_09900 are KEGG genes, often of other species, which seem to stand in for this genome's matching genes.

- 2-(2'-Methylthio)ethylmalate ⇌ 3-(2'-Methylthio)ethylmalate in the cytosol. 2-(2'-methylthio)ethylmalate hydroxymutase (EC 5.4.4.-), encoded by cdf:CD630_09900.
- 2-(7'-Methylthio)heptylmalate ⇌ 3-(7'-Methylthio)heptylmalate in the cytosol. 2-(3'-methylthio)heptylmalate hydroxymutase (EC 5.4.4.-), encoded by cdf:CD630_09900.
- 2-(4'-Methylthio)butylmalate ⇌ 3-(4'-Methylthio)butylmalate in the cytosol. 2-(3'-methylthio)butylmalate hydroxymutase (EC 5.4.4.-), encoded by cdf:CD630_09900.
- 2-(5'-Methylthio)pentylmalate ⇌ 3-(5'-Methylthio)pentylmalate in the cytosol. 2-(3'-methylthio)pentylmalate hydroxymutase (EC 5.4.4.-), encoded by cdf:CD630_09900.
- 2-(6'-Methylthio)hexylmalate ⇌ 3-(6'-Methylthio)hexylmalate in the cytosol. 2-(3'-methylthio)hexylmalate hydroxymutase (EC 5.4.4.-), encoded by cdf:CD630_09900.
- 2-(3'-Methylthio)propylmalate ⇌ 3-(3'-Methylthio)propylmalate in the cytosol. 2-(3'-methylthio)propylmalate hydroxymutase (EC 5.4.4.-), encoded by cdf:CD630_09900.